Cardiolipin Biosynthesis CL(i-14:0/i-16:0/20:0/i-20:0) (SMP0447020)

Organism: Homo sapiens
Category: Metabolite Pathway / Metabolic

Summary:
Cardiolipin (CL) is an important component of the inner mitochondrial membrane where it constitutes about 20% of the total lipid composition. It is essential for the optimal function of numerous enzymes that are involved in mitochondrial energy metabolism (Wikipedia). Cardiolipin biosynthesis occurs mainly in the mitochondria, but there also exists an alternative synthesis route for CDP-diacylglycerol that takes place in the endoplasmic reticulum. This second route may supplement this pathway. All membrane-localized enzymes are coloured dark green in the image. First, dihydroxyacetone phosphate (or glycerone phosphate) from glycolysis is used by the cytosolic enzyme glycerol-3-phosphate dehydrogenase [NAD(+)] to synthesize sn-glycerol 3-phosphate. Second, the mitochondrial outer membrane enzyme glycerol-3-phosphate acyltransferase esterifies an acyl-group to the sn-1 position of sn-glycerol 3-phosphate to form 1-acyl-sn-glycerol 3-phosphate (lysophosphatidic acid or LPA). Third, the enzyme 1-acyl-sn-glycerol-3-phosphate acyltransferase converts LPA into phosphatidic acid (PA or 1,2-diacyl-sn-glycerol 3-phosphate) by esterifying an acyl-group to the sn-2 position of the glycerol backbone. PA is then transferred to the inner mitochondrial membrane to continue cardiolipin synthesis. Fourth, magnesium-dependent phosphatidate cytidylyltransferase catalyzes the conversion of PA into CDP-diacylglycerol. Fifth, CDP-diacylglycerol--glycerol-3-phosphate 3-phosphatidyltransferase synthesizes phosphatidylglycerophosphate (PGP). Sixth, phosphatidylglycerophosphatase and protein-tyrosine phosphatase dephosphorylates PGP to form phosphatidylglycerol (PG). Last, cardiolipin synthase catalyzes the synthesis of cardiolipin by transferring a phosphatidyl group from a second CDP-diacylglycerol to PG. It requires a divalent metal cation cofactor.

References:
PMID 16678169, PMID 21173190, PMID 22409430, PMID 16460752, PMID 24549054, PMID 7772607, PMID 14702039, PMID 17974005